EcuniculiEcunIII-L (maureencarey/paradigm): Nucleotides
Organism: an organism or community that the file does not name
4 reactions and 4 genes.
The model file names no subsystems; reactions are grouped by the subsystem or pathway that their identifiers have in BiGG, VMH, KEGG or MetaCyc, so a group may be only a fragment of its pathway.

reaction | equation | compartment | EC | gene rule | PMID
SADT: Sulfate adenylyltransferase | ATP + H+ + Sulfate => Adenosine 5'-phosphosulfate + Diphosphate | cytoplasm | 2.7.7.4 | M970_041050-t41_1-p1 or M970_090070-t41_1-p1 | -
NDPK10: Nucleoside-diphosphate kinase (ATP dIDP) | ATP + DIDP; 2'-deoxyinosine-5'-diphosphate(3-) => ADP + DITP(4-) | cytoplasm | 2.7.4.6 | M970_061520-t41_1-p1 | -
ADKd: Adenylate kinase (d form) | DAMP + DATP => 2 DADP | cytoplasm | - | M970_060600-t41_1-p1 | -
DNTP: Dinucleosidetriphosphatase | P1,P3-Bis(5'-adenosyl) triphosphate + H2O => ADP + AMP + 2 H+ | cytoplasm | 3.6.1.29 | - | -